Reactions with no subsystem in Streptococcus thermophilus MN-ZLW-002
Subsystem of Path2Models BMID000000142223, a genome-scale metabolic model of Streptococcus thermophilus MN-ZLW-002. It holds 15 reactions and 24 genes.

1. O3-acetyl-L-serine:thiosulfate 2-amino-2-carboxyethyltransferase (reducing, L-cysteine-forming), EC 2.5.1.47, 2.5.1.49, 4.2.99.8
   H(+) + thioredoxin + trioxidosulfanidosulfate(1-) + O-acetyl-L-serine zwitterion ⇌ thioredoxin disulfide + acetate + L-cysteine zwitterion + HSO(3)(-)  (intracellular)
   Genes: Y1U_C0352 or Y1U_C1016 or Y1U_C0907
   KEGG R04859

2. citrate oxaloacetate-lyase (forming acetate from the pro-S carboxymethyl group of citrate), EC 4.1.3.6
   citrate ⇌ acetate + oxaloacetate  (intracellular)
   Genes: Y1U_C1183
   KEGG R00362

3. R02508, EC 2.5.1.48
   H(+) + succinate(2-) + cystathionine ⇌ L-cysteine zwitterion + O-succinyl-L-homoserinate(1-)  (intracellular)
   Genes: Y1U_C0337
   KEGG R02508

4. Cystathionine L-homocysteine-lyase (deaminating), EC 4.4.1.8
   H2O + cystathionine ⇌ homocysteine zwitterion + NH4(+) + pyruvate  (intracellular)
   Genes: Y1U_C0338 or Y1U_C1015
   KEGG R01285

5. 2-Acetolactate pyruvate-lyase (carboxylating), EC 2.2.1.6
   pyruvate + 2-Hydroxyethyl-ThPP ⇌ H(+) + 2-acetyllactate + Thiamine diphosphate  (intracellular)
   Genes: Y1U_C0958 or Y1U_C1757 or Y1U_C1758
   KEGG R03050, R04672

6. pyruvate:NAD+ 2-oxidoreductase (CoA-acetylating), EC 1.2.1.-, 1.2.1.51, 1.2.4.1, 1.8.1.4, 2.3.1.12
   CoA + pyruvate + NAD(+) ⇌ NADH(2-) + CO(2) + acetyl-CoA(4-)  (intracellular)
   Genes: Y1U_C0871 or Y1U_C0872 or Y1U_C0873 or Y1U_C0874 or Y1U_C1552
   KEGG R00209

7. Acetyl-CoA:carbon-dioxide ligase (ADP-forming), EC 6.4.1.2
   acetyl-CoA(4-) + Carboxybiotin-carboxyl-carrier protein ⇌ malonyl-CoA(5-) + Holo-[carboxylase]  (intracellular)
   Genes: Y1U_C0373 or Y1U_C0375 or Y1U_C0376 or Y1U_C0377
   KEGG R04386

8. biotin-carboxyl-carrier-protein:carbon-dioxide ligase (ADP-forming), EC 6.3.4.14
   ATP + bicarbonate + Holo-[carboxylase] ⇌ Carboxybiotin-carboxyl-carrier protein + ADP + phosphate  (intracellular)
   Genes: Y1U_C0375 or Y1U_C0373 or Y1U_C0376 or Y1U_C0377
   KEGG R04385

9. 2-Oxoglutarate dehydrogenase complex, EC 1.2.1.52, 1.2.4.2, 1.8.1.4, 2.3.1.61
   CoA + 2-oxoglutarate + NAD(+) ⇌ NADH(2-) + CO(2) + succinyl-CoA(5-)  (intracellular)
   Genes: Y1U_C0874
   KEGG R08549

10. 2-oxoglutarate:[dihydrolipoyllysine-residue succinyltransferase]-lipoyllysine 2-oxidoreductase (decarboxylating, acceptor-succinylating), EC 1.2.4.2
   2 H(+) + 2-oxoglutarate + Enzyme N6-(lipoyl)lysine ⇌ CO(2) + [Dihydrolipoyllysine-residue succinyltransferase] S-succinyldihydrolipoyllysine  (intracellular)
   Genes: Y1U_C0874
   KEGG R01700

11. RXN-13158.c, EC 1.1.1.85
   NAD(+) + (2R,3S)-3-isopropylmalate(2-) ⇌ NADH(2-) + CO(2) + 4-methyl-2-oxopentanoate  (intracellular)
   Genes: Y1U_C1105
   KEGG R10052

12. L-Histidinol:NAD+ oxidoreductase, EC 1.1.1.23
   3 H(+) + 2 NADH(2-) + L-histidine zwitterion ⇌ L-histidinol(1+) + H2O + 2 NAD(+)  (intracellular)
   Genes: Y1U_C1139
   KEGG R01158

13. citrate hydroxymutase, EC 4.2.1.3
   isocitrate(3-) ⇌ citrate  (intracellular)
   Genes: Y1U_C1184
   KEGG R01324

14. 3-isopropylmalate dehydratase, EC 4.2.1.33
   (2S)-2-isopropylmalate(2-) ⇌ (2R,3S)-3-isopropylmalate(2-)  (intracellular)
   Genes: Y1U_C1104 or Y1U_C1103
   KEGG R10170

15. BIOMASS_REACTION
   glycine + L-tyrosine zwitterion + L-aspartate(1-) + L-lysinium(1+) + L-threonine zwitterion + L-isoleucine zwitterion + L-leucine zwitterion + L-valine zwitterion + L-argininium(1+) + L-asparagine zwitterion + glutamate(1-) + L-glutamine zwitterion + L-proline + L-histidine zwitterion + L-alanine zwitterion + L-serine + L-cysteine zwitterion + L-methionine zwitterion + L-phenylalanine + L-tryptophan zwitterion + AMP + GMP(3-) + CMP + UMP(2-) + dAMP + dGMP(2-) + dCMP(2-) + dTMP + glycogen + ATP → ADP + phosphate + biomass  (biomass)